Pathway: Cysteine and methionine metabolism - Chryseobacterium sp. Y16C
KEGG pathway chrt00270
Organism: Chryseobacterium sp. Y16C (Prokaryotes > Bacteria > Bacteroidota > Chryseobacterium)
Genes are placed on KEGG's reference pathway by orthology. The organism may not use every step.
Only part of this genome's gene assignments is listed here.
Class: Metabolism > Amino acid metabolism

Cysteine and methionine are sulfur-containing amino acids. Cysteine is synthesized from serine through different pathways in different organism groups. In bacteria and plants, cysteine is converted from serine (via acetylserine) by transfer of hydrogen sulfide. In animals, methionine-derived homocysteine is used as sulfur source and its condensation product with serine (cystathionine) is converted to cysteine. Cysteine is metabolized to pyruvate in multiple routes. Methionine is an essential amino acid, which animals cannot synthesize. In bacteria and plants, methionine is synthesized from aspartate. S-Adenosylmethionine (SAM), synthesized from methionine and ATP, is a methyl group donor in many important transfer reactions including DNA methylation for regulation of gene expression. SAM may also be used to regenerate methionine in the methionine salvage pathway.

Methionine degradation (module M00035, partly present)
Step 1: L-Methionine => S-Adenosyl-L-methionine. Orthophosphate + Diphosphate + S-Adenosyl-L-methionine <=> ATP + L-Methionine + H2O (R00177, EC 2.5.1.6). Catalysed by S-adenosylmethionine synthetase: metK (MKS83_16505).
Step 2: S-Adenosyl-L-methionine => S-Adenosyl-L-homocysteine. Reaction R04858.
Step 3: S-Adenosyl-L-homocysteine => L-Homocysteine. S-Adenosyl-L-homocysteine + H2O <=> Adenosine + L-Homocysteine (R00192, EC 3.13.2.1). Catalysed by adenosylhomocysteinase: ahcY (MKS83_07570).
Step 4: L-Serine + L-Homocysteine => L-Cystathionine. L-Serine + L-Homocysteine <=> L-Cystathionine + H2O (R01290, EC 4.2.1.22). Catalysed by cystathionine beta-synthase: MKS83_08035.

Further reactions
- L-Aspartate => 4-Phospho-L-aspartate. ATP + L-Aspartate <=> ADP + 4-Phospho-L-aspartate (R00480, EC 2.7.2.4). Catalysed by bifunctional aspartokinase / homoserine dehydrogenase 1: thrA (MKS83_09725).
- L-Aspartate 4-semialdehyde <=> L-Homoserine. L-Homoserine + NAD+ <=> L-Aspartate 4-semialdehyde + NADH + H+ (R01773, EC 1.1.1.3). Catalysed by bifunctional aspartokinase / homoserine dehydrogenase 1: thrA.
- L-Aspartate 4-semialdehyde <=> L-Homoserine. L-Homoserine + NADP+ <=> L-Aspartate 4-semialdehyde + NADPH + H+ (R01775, EC 1.1.1.3). Catalysed by bifunctional aspartokinase / homoserine dehydrogenase 1: thrA.
- L-Homocysteine => L-Methionine. 5-Methyltetrahydropteroyltri-L-glutamate + L-Homocysteine <=> Tetrahydropteroyltri-L-glutamate + L-Methionine (R04405, EC 2.1.1.14). Catalysed by 5-methyltetrahydropteroyltriglutamate--homocysteine methyltransferase: metE (MKS83_03675).
- O-Phospho-L-serine <=> 3-Phosphonooxypyruvate. O-Phospho-L-serine + 2-Oxoglutarate <=> 3-Phosphonooxypyruvate + L-Glutamate (R04173, EC 2.6.1.52). Catalysed by phosphoserine aminotransferase: serC (MKS83_02105).
- 3-Phosphonooxypyruvate <=> 3-Phospho-D-glycerate. 3-Phospho-D-glycerate + NAD+ <=> 3-Phosphonooxypyruvate + NADH + H+ (R01513, EC 1.1.1.95). Catalysed by D-3-phosphoglycerate dehydrogenase / 2-oxoglutarate reductase: MKS83_02100, MKS83_16455.
